Pathway: Metabolic pathways - Leptolyngbya sp. O-77 (part 7 of 7)
KEGG pathway let01100
Organism: Leptolyngbya sp. O-77 (Prokaryotes > Bacteria > Cyanobacteriota > Leptolyngbya)
Projected from a reference pathway through KEGG orthologs, so not all of it need apply to this organism.

[Further reactions]
N-Acetyl-D-glucosamine 6-phosphate <=> N-Acetyl-D-mannosamine 6-phosphate (R02087, EC 5.1.3.9). Catalysed by N-acylglucosamine-6-phosphate 2-epimerase: nanE (O77CONTIG1_01518).
N-Acetyl-D-glucosamine 6-phosphate <=> N-Acetylmuramic acid 6-phosphate. (R)-Lactate + N-Acetyl-D-glucosamine 6-phosphate <=> N-Acetylmuramic acid 6-phosphate + H2O (R08555, EC 4.2.1.126). Catalysed by N-acetylmuramic acid 6-phosphate etherase: murQ (O77CONTIG1_01180).
CDP-diacylglycerol <=> Phosphatidylglycerophosphate. CDP-diacylglycerol + sn-Glycerol 3-phosphate <=> CMP + Phosphatidylglycerophosphate (R01801, EC 2.7.8.5). Catalysed by CDP-diacylglycerol---glycerol-3-phosphate 3-phosphatidyltransferase: pgsA (O77CONTIG1_01751).
Cardiolipin <=> Phosphatidylglycerol. 2 Phosphatidylglycerol <=> Cardiolipin + Glycerol (R07390, EC 2.7.8.-). Catalysed by cardiolipin synthase A/B: ywiE (O77CONTIG1_04126).
D-Glucose 6-phosphate <=> D-Glucose. ATP + D-Glucose <=> ADP + D-Glucose 6-phosphate (R00299, EC 2.7.1.2). Catalysed by glucokinase: glk; glucokinase: glkA.
D-Glucose 6-phosphate <=> D-Fructose 6-phosphate (R00771, EC 5.3.1.9). Catalysed by glucose-6-phosphate isomerase: pgi.
Glutathione <=> Cys-Gly. Glutathione + H2O <=> Cys-Gly + L-Glutamate (R00494, EC 3.4.19.13). Catalysed by gamma-glutamyltranspeptidase / glutathione hydrolase: ywrD (O77CONTIG1_00718), acyI (O77CONTIG1_04895).
Cys-Gly <=> Glycine + L-Cysteine. Cys-Gly + H2O <=> L-Cysteine + Glycine (R00899, EC 3.4.11.1, 3.4.11.2). Catalysed by leucyl aminopeptidase: pepA (O77CONTIG1_03081); aminopeptidase N: pepN (O77CONTIG1_03709).
Glutathione <=> (5-L-Glutamyl)-L-amino acid. Glutathione + L-Amino acid <=> Cys-Gly + (5-L-Glutamyl)-L-amino acid (R01262, EC 2.3.2.2). Catalysed by gamma-glutamyltranspeptidase / glutathione hydrolase: ywrD, acyI.
Glutathione <=> R-S-Glutathione. RX + Glutathione <=> Halide + R-S-Glutathione (R03522, EC 2.5.1.18). Catalysed by glutathione S-transferase: yfcG_1 (O77CONTIG1_00290), yfcF (O77CONTIG1_01457), ligE (O77CONTIG1_01601).
R-S-Glutathione <=> R-S-Cysteinylglycine. R-S-Glutathione + H2O <=> R-S-Cysteinylglycine + L-Glutamate (R03916, EC 2.3.2.2). Catalysed by gamma-glutamyltranspeptidase / glutathione hydrolase: ywrD, acyI.
R-S-Cysteinylglycine <=> S-Substituted L-cysteine. R-S-Cysteinylglycine + H2O <=> S-Substituted L-cysteine + Glycine (R04951, EC 3.4.11.1, 3.4.11.2). Catalysed by leucyl aminopeptidase: pepA; aminopeptidase N: pepN.
Glutathione disulfide <=> Glutathione. Hydrogen peroxide + 2 Glutathione <=> Glutathione disulfide + 2 H2O (R00274, EC 1.11.1.9). Catalysed by glutathione peroxidase: gpx1 (O77CONTIG1_01599).
Peptide <=> L-Proline. Peptide + H2O <=> L-Proline + Peptide (R00135, EC 3.4.11.5). Catalysed by proline iminopeptidase: pip (O77CONTIG1_03463).
4-Hydroxy-2-oxoglutarate <=> Glyoxylate. 4-Hydroxy-2-oxoglutarate <=> Pyruvate + Glyoxylate (R00470, EC 4.1.3.42). Catalysed by 2-dehydro-3-deoxyphosphogluconate aldolase / (4S)-4-hydroxy-2-oxoglutarate aldolase: eda.
L-Asparagine <=> L-Aspartate. L-Asparagine + H2O <=> L-Aspartate + Ammonia (R00485, EC 3.5.1.1). Catalysed by L-asparaginase: O77CONTIG1_00514; L-asparaginase / beta-aspartyl-peptidase: O77CONTIG1_00336.
Formamide <=> Ammonia. Formamide + H2O <=> Formate + Ammonia (R00524, EC 3.5.1.49). Catalysed by formamidase: fmdA (O77CONTIG1_00993).
Nitrile <=> Ammonia. Nitrile + 2 H2O <=> Carboxylate + Ammonia (R00540, EC 3.5.5.1). Catalysed by nitrilase: nitA.
L-Asparagine <=> L-Aspartate. ATP + L-Aspartate + L-Glutamine + H2O <=> AMP + Diphosphate + L-Asparagine + L-Glutamate (R00578, EC 6.3.5.4). Catalysed by asparagine synthase (glutamine-hydrolysing): asnB_1 (O77CONTIG1_02865), asnB_2 (O77CONTIG1_02867).
ITP <=> IMP. ITP + H2O <=> IMP + Diphosphate (R00720, EC 3.6.1.66). Catalysed by XTP/dITP diphosphohydrolase: O77CONTIG1_04818.
ITP <=> IDP. ATP + IDP <=> ADP + ITP (R00722, EC 2.7.4.6). Catalysed by nucleoside-diphosphate kinase: ndk.
Ethanol <=> Acetaldehyde. Ethanol + NAD+ <=> Acetaldehyde + NADH + H+ (R00754, EC 1.1.1.1). Catalysed by acetaldehyde dehydrogenase / alcohol dehydrogenase: adhE.
Sucrose 6'-phosphate <=> UDP-glucose. UDP-glucose + D-Fructose 6-phosphate <=> UDP + Sucrose 6'-phosphate (R00766, EC 2.4.1.14). Catalysed by sucrose-phosphate synthase: mfpsA_1 (O77CONTIG1_00929).
D-Sorbitol <=> D-Fructose. D-Sorbitol + NAD+ <=> D-Fructose + NADH + H+ (R00875, EC 1.1.1.14). Catalysed by L-iditol 2-dehydrogenase: gutB, tdh.
P1,P4-Bis(5'-uridyl) tetraphosphate <=> UTP. P1,P4-Bis(5'-uridyl) tetraphosphate + H2O <=> UTP + UMP (R00969, EC 3.6.1.17). Catalysed by bis(5'-nucleosidyl)-tetraphosphatase: mutT4.
Dolichyl phosphate D-mannose <=> GDP-mannose + Dolichyl phosphate. GDP-mannose + Dolichyl phosphate <=> GDP + Dolichyl phosphate D-mannose (R01009, EC 2.4.1.83). Catalysed by dolichol-phosphate mannosyltransferase: arnC_1 (O77CONTIG1_01326).
D-Ribose <=> D-Ribose 5-phosphate. ATP + D-Ribose <=> ADP + D-Ribose 5-phosphate (R01051, EC 2.7.1.15). Catalysed by ribokinase: rbsK (O77CONTIG1_03445).
ADP-ribose <=> D-Ribose 5-phosphate. ADP-ribose + H2O <=> AMP + D-Ribose 5-phosphate (R01054, EC 3.6.1.13, 3.6.1.-). Catalysed by ADP-ribose diphosphatase: nudF_2 (O77CONTIG1_02782).
Butanal <=> Butanoyl-CoA. Butanal + CoA + NAD+ <=> Butanoyl-CoA + NADH + H+ (R01172, EC 1.2.1.10). Catalysed by acetaldehyde dehydrogenase / alcohol dehydrogenase: adhE.
P1,P4-Bis(5'-guanosyl) tetraphosphate <=> GTP. P1,P4-Bis(5'-guanosyl) tetraphosphate + H2O <=> GTP + GMP (R01232, EC 3.6.1.17). Catalysed by bis(5'-nucleosidyl)-tetraphosphatase: mutT4.
Acyl-[acyl-carrier protein] <=> trans-2,3-Dehydroacyl-[acyl-carrier protein]. Acyl-[acyl-carrier protein] + NADP+ <=> trans-2,3-Dehydroacyl-[acyl-carrier protein] + NADPH + H+ (R01404, EC 1.3.1.10). Catalysed by enoyl-[acyl-carrier protein] reductase I: fabI.
5-Methylcytosine <=> Thymine. 5-Methylcytosine + H2O <=> Thymine + Ammonia (R01411, EC 3.5.4.1). Catalysed by cytosine/creatinine deaminase: codA_1, codA_2.
Cob(I)alamin <=> Cobamide coenzyme. ATP + Cob(I)alamin <=> Triphosphate + Cobamide coenzyme (R01492, EC 2.5.1.17). Catalysed by cob(I)alamin adenosyltransferase: btuR_1; cob(I)alamin adenosyltransferase: btuR_2, cobO.
Deoxycytidine <=> dCMP. dCMP + H2O <=> Deoxycytidine + Orthophosphate (R01664, EC 3.1.3.5). Catalysed by 5'/3'-nucleotidase: surE_1, surE_2; 5'-nucleotidase / UDP-sugar diphosphatase: yfkN.
Pyridoxal <=> Pyridoxamine. Pyridoxamine + H2O + Oxygen <=> Pyridoxal + Ammonia + Hydrogen peroxide (R01710, EC 1.4.3.5). Catalysed by pyridoxamine 5'-phosphate oxidase: O77CONTIG1_00352.
Pyridoxal <=> Pyridoxine. Pyridoxine + Oxygen <=> Pyridoxal + Hydrogen peroxide (R01711, EC 1.4.3.5). Catalysed by pyridoxamine 5'-phosphate oxidase: O77CONTIG1_00352.
(R)-S-Lactoylglutathione <=> (R)-Lactate. (R)-S-Lactoylglutathione + H2O <=> Glutathione + (R)-Lactate (R01736, EC 3.1.2.6). Catalysed by hydroxyacylglutathione hydrolase: gloB_1 (O77CONTIG1_00266).
O-Acetyl-L-homoserine <=> L-Homoserine. Acetyl-CoA + L-Homoserine <=> CoA + O-Acetyl-L-homoserine (R01776, EC 2.3.1.31). Catalysed by homoserine O-acetyltransferase/O-succinyltransferase: metX.
N-Methylhistamine <=> Methylimidazole acetaldehyde. N-Methylhistamine + H2O + Oxygen <=> Methylimidazole acetaldehyde + Ammonia + Hydrogen peroxide (R04674, EC 1.4.3.4). Catalysed by monoamine oxidase: puo, pao.
Nicotinamide-beta-riboside <=> Nicotinamide D-ribonucleotide. Nicotinamide D-ribonucleotide + H2O <=> Nicotinamide-beta-riboside + Orthophosphate (R02323, EC 3.1.3.5). Catalysed by 5'/3'-nucleotidase: surE_1, surE_2; 5'-nucleotidase / UDP-sugar diphosphatase: yfkN.
Nicotinamide D-ribonucleotide <=> NAD+. ATP + Nicotinamide D-ribonucleotide <=> Diphosphate + NAD+ (R00137, EC 2.7.7.18). Catalysed by nicotinate-nucleotide adenylyltransferase: nadD_1, nadD_2.
Bilirubin <=> Biliverdin. Bilirubin + NAD+ <=> Biliverdin + NADH + H+ (R02391, EC 1.3.1.24). Catalysed by biliverdin reductase: ydgJ (O77CONTIG1_00600).
Bilirubin <=> Biliverdin. Bilirubin + NADP+ <=> Biliverdin + NADPH + H+ (R02393, EC 1.3.1.24). Catalysed by biliverdin reductase: ydgJ.
Deoxyuridine <=> dUMP. dUMP + H2O <=> Deoxyuridine + Orthophosphate (R02102, EC 3.1.3.5). Catalysed by 5'/3'-nucleotidase: surE_1, surE_2; 5'-nucleotidase / UDP-sugar diphosphatase: yfkN.
(R)-S-Lactoylglutathione <=> Methylglyoxal. (R)-S-Lactoylglutathione <=> Glutathione + Methylglyoxal (R02530, EC 4.4.1.5). Catalysed by lactoylglutathione lyase: gloA (O77CONTIG1_01119).
beta-D-Fructose 6-phosphate <=> alpha-D-Glucose 6-phosphate. alpha-D-Glucose 6-phosphate <=> beta-D-Fructose 6-phosphate (R02740, EC 5.3.1.9). Catalysed by glucose-6-phosphate isomerase: pgi.
2-Deoxy-D-ribose 5-phosphate <=> D-Glyceraldehyde 3-phosphate. 2-Deoxy-D-ribose 5-phosphate <=> D-Glyceraldehyde 3-phosphate + Acetaldehyde (R01066, EC 4.1.2.4). Catalysed by deoxyribose-phosphate aldolase: deoC1 (O77CONTIG1_01212).
2-Deoxy-D-ribose 5-phosphate <=> Deoxyribose. 2-Deoxy-D-ribose 5-phosphate + ADP <=> Deoxyribose + ATP (R02750, EC 2.7.1.15). Catalysed by ribokinase: rbsK.
3-Oxoacyl-[acyl-carrier protein] <=> (3R)-3-Hydroxyacyl-[acyl-carrier protein]. (3R)-3-Hydroxyacyl-[acyl-carrier protein] + NADP+ <=> 3-Oxoacyl-[acyl-carrier protein] + NADPH + H+ (R02767, EC 1.1.1.100). Catalysed by 3-oxoacyl-[acyl-carrier protein] reductase: fabG_2.
(3R)-3-Hydroxyacyl-[acyl-carrier protein] <=> trans-2,3-Dehydroacyl-[acyl-carrier protein]. (3R)-3-Hydroxyacyl-[acyl-carrier protein] <=> trans-2,3-Dehydroacyl-[acyl-carrier protein] + H2O (R10208, EC 4.2.1.59). Catalysed by 3-hydroxyacyl-[acyl-carrier-protein] dehydratase: fabZ.
UDP-N-acetylmuramoyl-L-alanine <=> UDP-N-acetylmuramoyl-L-alanyl-D-glutamate. ATP + UDP-N-acetylmuramoyl-L-alanine + D-Glutamate <=> ADP + Orthophosphate + UDP-N-acetylmuramoyl-L-alanyl-D-glutamate (R02783, EC 6.3.2.9). Catalysed by UDP-N-acetylmuramoylalanine--D-glutamate ligase: murD (O77CONTIG1_01187).
UDP-N-acetylmuramoyl-L-alanyl-gamma-D-glutamyl-L-lysine <=> UDPMurNAc(oyl-L-Ala-D-gamma-Glu-L-Lys-D-Ala-D-Ala). ATP + UDP-N-acetylmuramoyl-L-alanyl-gamma-D-glutamyl-L-lysine + D-Alanyl-D-alanine <=> ADP + Orthophosphate + UDPMurNAc(oyl-L-Ala-D-gamma-Glu-L-Lys-D-Ala-D-Ala) (R04573, EC 6.3.2.10). Catalysed by UDP-N-acetylmuramoyl-tripeptide--D-alanyl-D-alanine ligase: murF.
UDPMurNAc(oyl-L-Ala-D-gamma-Glu-L-Lys-D-Ala-D-Ala) <=> MurAc(oyl-L-Ala-D-gamma-Glu-L-Lys-D-Ala-D-Ala)-diphospho-undecaprenol. UDPMurNAc(oyl-L-Ala-D-gamma-Glu-L-Lys-D-Ala-D-Ala) + di-trans,poly-cis-Undecaprenyl phosphate <=> UMP + MurAc(oyl-L-Ala-D-gamma-Glu-L-Lys-D-Ala-D-Ala)-diphospho-undecaprenol (R05629, EC 2.7.8.13). Catalysed by phospho-N-acetylmuramoyl-pentapeptide-transferase: mraY.
MurAc(oyl-L-Ala-D-gamma-Glu-L-Lys-D-Ala-D-Ala)-diphospho-undecaprenol <=> Undecaprenyl-diphospho-N-acetylmuramoyl-(N-acetylglucosamine)-L-alanyl-gamma-D-glutamyl-L-lysyl-D-alanyl-D-alanine. MurAc(oyl-L-Ala-D-gamma-Glu-L-Lys-D-Ala-D-Ala)-diphospho-undecaprenol + UDP-N-acetyl-alpha-D-glucosamine <=> Undecaprenyl-diphospho-N-acetylmuramoyl-(N-acetylglucosamine)-L-alanyl-gamma-D-glutamyl-L-lysyl-D-alanyl-D-alanine + UDP (R05662, EC 2.4.1.227). Catalysed by UDP-N-acetylglucosamine--N-acetylmuramyl-(pentapeptide) pyrophosphoryl-undecaprenol N-acetylglucosamine transferase: murG.
P1,P4-Bis(5'-xanthosyl) tetraphosphate <=> XTP. P1,P4-Bis(5'-xanthosyl) tetraphosphate + H2O <=> XTP + Xanthosine 5'-phosphate (R02805, EC 3.6.1.17). Catalysed by bis(5'-nucleosidyl)-tetraphosphatase: mutT4.
XTP <=> Xanthosine 5'-phosphate. XTP + H2O <=> Xanthosine 5'-phosphate + Diphosphate (R02720, EC 3.6.1.66). Catalysed by XTP/dITP diphosphohydrolase: O77CONTIG1_04818.
5-Hydroxyindoleacetaldehyde <=> Serotonin. Serotonin + H2O + Oxygen <=> 5-Hydroxyindoleacetaldehyde + Ammonia + Hydrogen peroxide (R02908, EC 1.4.3.4). Catalysed by monoamine oxidase: puo, pao.
Pantetheine <=> Pantetheine 4'-phosphate. ATP + Pantetheine <=> ADP + Pantetheine 4'-phosphate (R02971, EC 2.7.1.33). Catalysed by type III pantothenate kinase: coaX.
UDP-N-acetylmuramoyl-L-alanine <=> UDP-N-acetylmuramate. ATP + UDP-N-acetylmuramate + L-Alanine <=> ADP + Orthophosphate + UDP-N-acetylmuramoyl-L-alanine (R03193, EC 6.3.2.8). Catalysed by UDP-N-acetylmuramate--alanine ligase: murC (O77CONTIG1_01256).
3'-AMP <=> Adenosine. 3'-AMP + H2O <=> Adenosine + Orthophosphate (R01562, EC 3.1.3.6). Catalysed by 5'/3'-nucleotidase: surE_1, surE_2.
3'-UMP <=> Uridine. 3'-UMP + H2O <=> Uridine + Orthophosphate (R01877, EC 3.1.3.6). Catalysed by 5'/3'-nucleotidase: surE_1, surE_2.
Carbamate <=> Carbamoyl phosphate. ATP + Carbamate <=> ADP + Carbamoyl phosphate (R01395, EC 6.3.5.5). Catalysed by carbamoyl-phosphate synthase large subunit: carB; carbamoyl-phosphate synthase small subunit: carA.
L-Selenocysteine <=> L-Alanine + Hydrogen selenide. L-Selenocysteine + Reduced acceptor <=> Hydrogen selenide + L-Alanine + Acceptor (R03599, EC 4.4.1.16). Catalysed by cysteine desulfurase / selenocysteine lyase: csd (O77CONTIG1_03953).
Hydrogen selenide <=> Selenophosphoric acid. ATP + Hydrogen selenide + H2O <=> AMP + Selenophosphoric acid + Orthophosphate (R03595, EC 2.7.9.3). Catalysed by selenide, water dikinase: selD (O77CONTIG1_03744).
Aminoacetone <=> Methylglyoxal. Aminoacetone + H2O + Oxygen <=> Methylglyoxal + Ammonia + Hydrogen peroxide (R02529, EC 1.4.3.21, 1.4.3.4). Catalysed by monoamine oxidase: puo, pao; primary-amine oxidase: maoII.
Phylloquinone <=> Phylloquinol. Phylloquinone + NADH + H+ <=> Phylloquinol + NAD+ (R03816, EC 1.6.5.2). Catalysed by NAD(P)H dehydrogenase (quinone): pnpB.
Glutaminyl-tRNA <=> L-Glutamyl-tRNA(Gln). Glutaminyl-tRNA + L-Glutamate + Orthophosphate + ADP <=> L-Glutamyl-tRNA(Gln) + L-Glutamine + ATP + H2O (R03905, EC 6.3.5.7). Catalysed by aspartyl-tRNA(Asn)/glutamyl-tRNA(Gln) amidotransferase subunit A: gatA (O77CONTIG1_04387); aspartyl-tRNA(Asn)/glutamyl-tRNA(Gln) amidotransferase subunit B: gatB (O77CONTIG1_03733); aspartyl-tRNA(Asn)/glutamyl-tRNA(Gln) amidotransferase subunit C: gatC (O77CONTIG1_02805).
3'-CMP <=> Cytidine. 3'-CMP + H2O <=> Cytidine + Orthophosphate (R02370, EC 3.1.3.6). Catalysed by 5'/3'-nucleotidase: surE_1, surE_2.
5-Hydroxykynurenamine <=> 4,6-Dihydroxyquinoline. 5-Hydroxykynurenamine + H2O + Oxygen <=> 4,6-Dihydroxyquinoline + Ammonia + Hydrogen peroxide + H2O (R04908, EC 1.4.3.4). Catalysed by monoamine oxidase: puo, pao.
Selenohomocysteine <=> L-Selenomethionine. Selenohomocysteine + 5-Methyltetrahydropteroyltri-L-glutamate <=> L-Selenomethionine + Tetrahydropteroyltri-L-glutamate (R09365, EC 2.1.1.13). Catalysed by 5-methyltetrahydrofolate--homocysteine methyltransferase: metH_1, metH_3.
L-Selenomethionine <=> Selenomethionyl-tRNA(Met). ATP + L-Selenomethionine + tRNA(Met) <=> AMP + Diphosphate + Selenomethionyl-tRNA(Met) (R04773, EC 6.1.1.10). Catalysed by methionyl-tRNA synthetase: metG (O77CONTIG1_00288).
Guanosine 3'-phosphate <=> Guanosine. Guanosine 3'-phosphate + H2O <=> Guanosine + Orthophosphate (R02148, EC 3.1.3.6). Catalysed by 5'/3'-nucleotidase: surE_1, surE_2.
trans-3-Chloroallyl aldehyde <=> trans-3-Chloro-2-propene-1-ol. trans-3-Chloro-2-propene-1-ol + NAD+ <=> trans-3-Chloroallyl aldehyde + NADH + H+ (R05233, EC 1.1.1.1). Catalysed by acetaldehyde dehydrogenase / alcohol dehydrogenase: adhE.
cis-3-Chloroallyl aldehyde <=> cis-3-Chloro-2-propene-1-ol. cis-3-Chloro-2-propene-1-ol + NAD+ <=> cis-3-Chloroallyl aldehyde + NADH + H+ (R05234, EC 1.1.1.1). Catalysed by acetaldehyde dehydrogenase / alcohol dehydrogenase: adhE.
cis-2-Chloro-4-carboxymethylenebut-2-en-1,4-olide <=> 2-Chloromaleylacetate. cis-2-Chloro-4-carboxymethylenebut-2-en-1,4-olide + H2O <=> 2-Chloromaleylacetate (R05511, EC 3.1.1.45). Catalysed by carboxymethylenebutenolidase: clcD_1, clcD_3, clcD_4, clcD_5.
1-Carboxybiuret <=> Urea-1,3-dicarboxylate. 1-Carboxybiuret + H2O <=> Urea-1,3-dicarboxylate + Ammonia (R12333, EC 3.5.1.131). Catalysed by 1-carboxybiuret hydrolase: atzE (O77CONTIG1_01204).
Biuret <=> Urea-1-carboxylate. Biuret + H2O <=> Urea-1-carboxylate + Ammonia (R05563, EC 3.5.1.84). Catalysed by biuret amidohydrolase: rutB_1 (O77CONTIG1_01702), rutB_2 (O77CONTIG1_01704).
Cobalt-precorrin 3 <=> Cobalt-precorrin 4. Cobalt-precorrin 3 + S-Adenosyl-L-methionine <=> Cobalt-precorrin 4 + S-Adenosyl-L-homocysteine (R05809, EC 2.1.1.131). Catalysed by cobalt-precorrin 5A hydrolase / cobalt-factor III methyltransferase / precorrin-3B C17-methyltransferase: cbiH.
L-Allothreonine <=> Glycine. L-Allothreonine <=> Glycine + Acetaldehyde (R06171, EC 4.1.2.48). Catalysed by threonine aldolase: ltaE.
(R)-Lipoate <=> Lipoyl-AMP. ATP + (R)-Lipoate <=> Diphosphate + Lipoyl-AMP (R07770, EC 6.3.1.20). Catalysed by lipoate---protein ligase: lipM.
4-Fluoromuconolactone <=> 2-Maleylacetate. 4-Fluoromuconolactone + H2O <=> 2-Maleylacetate + Hydrofluoric acid (R08121, EC 3.1.1.45). Catalysed by carboxymethylenebutenolidase: clcD_1, clcD_3, clcD_4, clcD_5.
Chlorophyll b <=> Chlorophyllide b. Chlorophyllide b + Phytyl diphosphate <=> Chlorophyll b + Diphosphate (R09067, EC 2.5.1.62). Catalysed by chlorophyll/bacteriochlorophyll a synthase: O77CONTIG1_00319.
Linamarin <=> Acetone cyanohydrin. Linamarin + H2O <=> Acetone cyanohydrin + beta-D-Glucose (R10040, EC 3.2.1.21). Catalysed by beta-glucosidase: ybbD; beta-glucosidase: bglA.
L-Allothreonine <=> L-2-Amino-3-oxobutanoic acid. L-Allothreonine + NADP+ <=> L-2-Amino-3-oxobutanoic acid + NADPH + H+ (R10851, EC 1.1.1.381). Catalysed by 3-hydroxy acid dehydrogenase / malonic semialdehyde reductase: ydfG.
(S)-2-Aminobutanoate <=> 2-Oxobutanoate. (S)-2-Aminobutanoate + 2-Oxoglutarate <=> 2-Oxobutanoate + L-Glutamate (R10991, EC 2.6.1.42). Catalysed by branched-chain amino acid aminotransferase: ilvE.
gamma-L-Glutamyl-L-2-aminobutyrate <=> Ophthalmate. ATP + gamma-L-Glutamyl-L-2-aminobutyrate + Glycine <=> ADP + Orthophosphate + Ophthalmate (R10994, EC 6.3.2.3). Catalysed by glutathione synthase: gshB.
(R)-Lipoate <=> Enzyme N6-(lipoyl)lysine. ATP + (R)-Lipoate + [Lipoyl-carrier protein]-L-lysine <=> Protein N6-(lipoyl)lysine + AMP + Diphosphate (R11143, EC 6.3.1.20). Catalysed by lipoate---protein ligase: lipM.
Acyl-[acyl-carrier protein] <=> Acyl phosphate. Acyl-[acyl-carrier protein] + Orthophosphate <=> Acyl phosphate + Acyl-carrier protein (R12240, EC 2.3.1.274). Catalysed by phosphate acyltransferase: plsX (O77CONTIG1_00728).
(R)-Lipoate <=> Lipoylprotein. ATP + (R)-Lipoate + Glycine cleavage system H <=> Lipoylprotein + AMP + Diphosphate (R12433, EC 6.3.1.20). Catalysed by lipoate---protein ligase: lipM.
Dihydrolipoate <=> Dihydrolipoyl-AMP. ATP + Dihydrolipoate <=> Dihydrolipoyl-AMP + Diphosphate (R12434). Catalysed by lipoate---protein ligase: lipM.
Daidzin <=> Daidzein. Daidzin + H2O <=> Daidzein + beta-D-Glucose (R13051, EC 3.2.1.21). Catalysed by beta-glucosidase: ybbD; beta-glucosidase: bglA.
Triuret <=> 1-Carboxybiuret. Triuret + H2O <=> 1-Carboxybiuret + Ammonia (R13636, EC 3.5.2.-). Catalysed by triuret hydrolase: rutB_2.
Acyl-[acyl-carrier protein] + Malonyl-[acyl-carrier protein] <=> 3-Oxoacyl-[acyl-carrier protein] + CO2 + Acyl-carrier protein (R02768, EC 2.3.1.179). Catalysed by 3-oxoacyl-[acyl-carrier-protein] synthase II: fabF.

[Other genes on the map]
apcA (O77CONTIG1_02541): Allophycocyanin alpha chain [K02092]
apcB (O77CONTIG1_02540): Allophycocyanin beta chain [K02093]
apcC (O77CONTIG1_02539): Phycobilisome 7.8 kDa linker polypeptide, allophycocyanin-associated, core [K02094]
apcD_1 (O77CONTIG1_00348): Allophycocyanin subunit alpha-B [K02095]
apcE_2 (O77CONTIG1_01902): Phycobiliprotein ApcE [K02096]
apcD_2 (O77CONTIG1_02560): Phycobiliprotein beta chain [K02097]
atpB (O77CONTIG1_00817): ATP synthase subunit a [K02108]
atpF_1 (O77CONTIG1_00815): ATP synthase subunit b, sodium ion specific [K02109]
atpF_2 (O77CONTIG1_00816): ATP synthase subunit b [K02109]
atpA (O77CONTIG1_00813): ATP synthase subunit alpha [K02111; EC 7.1.2.2, 7.2.2.1]
atpD (O77CONTIG1_04546): ATP synthase subunit beta [K02112; EC 7.1.2.2, 7.2.2.1]
atpH (O77CONTIG1_00814): ATP synthase subunit delta [K02113]
atpC (O77CONTIG1_04547): ATP synthase epsilon chain [K02114]
atpG (O77CONTIG1_00812): ATP synthase gamma chain [K02115]
ctaD_1 (O77CONTIG1_04220): Cytochrome c oxidase subunit 1 [K02274; EC 7.1.1.9]
ctaD_2 (O77CONTIG1_04841): Cytochrome c oxidase subunit 1 [K02274; EC 7.1.1.9]
ctaC (O77CONTIG1_04221): Cytochrome c oxidase subunit 2 precursor [K02275; EC 7.1.1.9]
coxM (O77CONTIG1_04840): Alternative cytochrome c oxidase subunit 2 [K02275; EC 7.1.1.9]
ctaE_1 (O77CONTIG1_04219): Cytochrome c oxidase subunit 3 [K02276; EC 7.1.1.9]
ctaE_2 (O77CONTIG1_04842): Cytochrome c oxidase subunit 3 [K02276; EC 7.1.1.9]
cpcA (O77CONTIG1_02228): C-phycocyanin alpha chain [K02284]
cpcB_1 (O77CONTIG1_02229): C-phycocyanin beta chain [K02285]
cpcC (O77CONTIG1_02226): Phycobilisome 32.1 kDa linker polypeptide, phycocyanin-associated, rod [K02286]
cpcC2 (O77CONTIG1_02227): Phycobilisome 32.1 kDa linker polypeptide, phycocyanin-associated, rod 2 [K02286]
cpcD (O77CONTIG1_02225): Phycobilisome 8.9 kDa linker polypeptide, phycocyanin-associated, rod [K02287]
cpcE (O77CONTIG1_02224): Phycocyanobilin lyase subunit alpha [K02288; EC 4.4.1.32]
cpcF (O77CONTIG1_02223): Phycocyanobilin lyase subunit beta [K02289; EC 4.4.1.32]
cpcG4_1 (O77CONTIG1_02219): Phycobilisome rod-core linker polypeptide CpcG4 [K02290]
cpcG4_2 (O77CONTIG1_02220): Phycobilisome rod-core linker polypeptide CpcG4 [K02290]
cpcG2 (O77CONTIG1_02221): Phycobilisome rod-core linker polypeptide CpcG2 [K02290]
cpcG1 (O77CONTIG1_02222): Phycobilisome rod-core linker polypeptide CpcG1 [K02290]
nagB (O77CONTIG1_00399): Glucosamine-6-phosphate deaminase [K02564; EC 3.5.99.6]
petA (O77CONTIG1_03480): Apocytochrome f precursor [K02634]
petB (O77CONTIG1_03130): Cytochrome b6 [K02635]
petD (O77CONTIG1_03129): Cytochrome b6-f complex subunit 4 [K02637]
petE (O77CONTIG1_04424): Plastocyanin precursor [K02638]
petF1 (O77CONTIG1_00326): Ferredoxin-1 [K02639]
O77CONTIG1_02131: Ferredoxin-1 [K02639]
O77CONTIG1_02407: Ferredoxin-1 [K02639]
fdxH2 (O77CONTIG1_04734): Ferredoxin, vegetative [K02639]
petH (O77CONTIG1_02038): Ferredoxin--NADP reductase [K02641; EC 1.18.1.2]
petL (O77CONTIG1_04549): Cytochrome b6-f complex subunit 6 [K02642]
petM (O77CONTIG1_00038): Cytochrome b6-f complex subunit 7 [K02643]
psaD (O77CONTIG1_04412): Photosystem I reaction center subunit II [K02692]
psaE (O77CONTIG1_02460): Photosystem I reaction center subunit IV [K02693]
psaF (O77CONTIG1_01668): Photosystem I reaction center subunit III precursor [K02694]
psaI (O77CONTIG1_01612): Photosystem I reaction center subunit VIII [K02696]
psaJ (O77CONTIG1_01669): Photosystem I reaction center subunit IX [K02697]
psaK_1 (O77CONTIG1_00905): Photosystem I reaction center subunit PsaK precursor [K02698]
psaK_2 (O77CONTIG1_01168): Photosystem I reaction center subunit PsaK precursor [K02698]
psaL (O77CONTIG1_01611): Photosystem I reaction center subunit XI [K02699]
psaM (O77CONTIG1_04273): Photosystem I reaction center subunit XII [K02700]
psaX (O77CONTIG1_01527): Photosystem I 4.8 kDa protein [K02702]
psbC_1 (O77CONTIG1_02967): Photosystem II 44 kDa reaction center protein [K02704]
psbC_2 (O77CONTIG1_03053): Photosystem II 44 kDa reaction center protein [K02705]
psbE (O77CONTIG1_00166): Cytochrome b559 subunit alpha [K02707]
psbF (O77CONTIG1_00165): Cytochrome b559 subunit beta [K02708]
psbH (O77CONTIG1_02717): Photosystem II reaction center protein H [K02709]
psbI (O77CONTIG1_01523): Photosystem II reaction center protein I [K02710]
psbK (O77CONTIG1_01582): Photosystem II reaction center protein K precursor [K02712]
psbL (O77CONTIG1_00164): Photosystem II reaction center protein L [K02713]
psbM (O77CONTIG1_02965): Photosystem II reaction center protein M [K02714]
psbO (O77CONTIG1_03468): Photosystem II manganese-stabilizing polypeptide precursor [K02716]
O77CONTIG1_03299: PsbP protein [K02717]
O77CONTIG1_02969: photosystem II reaction center protein T [K02718]
psbU (O77CONTIG1_01630): Photosystem II 12 kDa extrinsic protein precursor [K02719]
psbV2 (O77CONTIG1_02065): Cytochrome c-550-like protein precursor [K02720]
psbV (O77CONTIG1_04621): Cytochrome c-550 precursor [K02720]
psbX (O77CONTIG1_01030): Photosystem II reaction center X protein [K02722]
psbY (O77CONTIG1_01732): Photosystem II protein Y [K02723]
psbZ (O77CONTIG1_01260): Photosystem II reaction center protein Z [K02724]
spoVD_2 (O77CONTIG1_04904): Stage V sporulation protein [K03587; EC 3.4.16.4]
O77CONTIG1_02261: NADH dehydrogenase-like protein [K03885; EC 1.6.5.9]
O77CONTIG1_04836: NADH dehydrogenase-like protein [K03885; EC 1.6.5.9]
pbpG_1 (O77CONTIG1_00784): Penicillin-binding protein 2D [K05366; EC 2.4.99.28, 3.4.16.4]
apcE_1 (O77CONTIG1_00786): Phycobiliprotein ApcE [K05378]
pbp (O77CONTIG1_02683): Beta-lactam-inducible penicillin-binding protein [K05515; EC 3.4.16.4]
dac (O77CONTIG1_00903): D-alanyl-D-alanine carboxypeptidase precursor [K07259; EC 3.4.16.4, 3.4.21.-]
vanYB_1 (O77CONTIG1_01333): D-alanyl-D-alanine carboxypeptidase [K07260; EC 3.4.17.14]
vanYB_2 (O77CONTIG1_02974): D-alanyl-D-alanine carboxypeptidase [K07260; EC 3.4.17.14]
O77CONTIG1_00912: Photosystem II lipoprotein Psb27 precursor [K08902]
O77CONTIG1_00238: Photosystem II reaction center Psb28 protein [K08903]
O77CONTIG1_01621: Photosystem II reaction center Psb28 protein [K08904]
petJ_1 (O77CONTIG1_01276): Cytochrome c6 [K08906]
petJ_2 (O77CONTIG1_02937): Cytochrome c6 precursor [K08906]
petJ_3 (O77CONTIG1_03654): Cytochrome c6 precursor [K08906]

[Modules complete in this genome]
Lysine biosynthesis, DAP aminotransferase pathway, aspartate => lysine (M00527)
Tocopherol/tocotorienol biosynthesis, homogentisate + phytyl/geranylgeranyl-PP => tocopherol/tocotorienol (M00112)
Valine/isoleucine biosynthesis, pyruvate => valine / 2-oxobutanoate => isoleucine (M00019)
Cysteine biosynthesis, serine => cysteine (M00021)
Tryptophan biosynthesis, chorismate => tryptophan (M00023)
C10-C20 isoprenoid biosynthesis, bacteria (M00364)
Ornithine biosynthesis, glutamate => ornithine (M00028)
De novo purine biosynthesis, PRPP + glutamine => IMP (M00048)
Adenine ribonucleotide biosynthesis, IMP => ADP,ATP (M00049)
Guanine ribonucleotide biosynthesis, IMP => GDP,GTP (M00050)
Pyrimidine ribonucleotide biosynthesis, UMP => UDP/UTP,CDP/CTP (M00052)
beta-Oxidation, acyl-CoA synthesis (M00086)
CMP-KDO biosynthesis, ribulose-5P => CMP-KDO (M00063)
NAD(P)H:quinone oxidoreductase, chloroplasts and cyanobacteria (M00145)
Citrate cycle, first carbon oxidation, oxaloacetate => 2-oxoglutarate (M00010)
Glycolysis, core module involving three-carbon compounds (M00002)
Pentose phosphate pathway (Pentose phosphate cycle) (M00004)
PRPP biosynthesis, ribose-5P => PRPP (M00005)
Pentose phosphate pathway, oxidative phase, glucose-6P => ribulose-5P (M00006)
NAD biosynthesis, aspartate => quinolinate => NAD (M00115)
Pentose phosphate pathway, non-oxidative phase, fructose-6P => ribose-5P (M00007)
Proline biosynthesis, glutamate => proline (M00015)
Threonine biosynthesis, aspartate => homoserine => threonine (M00018)
Heme biosynthesis, plants and bacteria, glutamate => heme (M00121)
Biotin biosynthesis, pimeloyl-ACP/CoA => biotin (M00123)
C5 isoprenoid biosynthesis, non-mevalonate pathway (M00096)
Lycopene biosynthesis, geranylgeranyl-PP => lycopene (M00097)
Assimilatory sulfate reduction, sulfate => H2S (M00176)
Cytochrome c oxidase, prokaryotes (M00155)
UDP-Glc biosynthesis, Glc => UDP-Glc (M00549)
Glycine cleavage system (M00621)
Assimilatory nitrate reduction, nitrate => ammonia (M00531)
Pimeloyl-ACP biosynthesis, BioC-BioH pathway, malonyl-ACP => pimeloyl-ACP (M00572)
Phosphate acetyltransferase-acetate kinase pathway, acetyl-CoA => acetate (M00579)
Leucine biosynthesis, 2-oxoisovalerate => 2-oxoisocaproate (M00432)
Fatty acid biosynthesis, initiation (M00082)
Fatty acid biosynthesis, elongation (M00083)
Photosystem II (M00161)
CAM (Crassulacean acid metabolism), dark (M00168)
Pyruvate oxidation, pyruvate => acetyl-CoA (M00307)
Photosystem I (M00163)
Reductive pentose phosphate cycle (Calvin cycle) (M00165)
Nitrogen fixation, nitrogen => ammonia (M00175)
Arginine biosynthesis, ornithine => arginine (M00844)
dTDP-L-Rha biosynthesis, Glc-1P => dTDP-L-Rha (M00793)
Glycogen biosynthesis, glucose-1P => glycogen/starch (M00854)
Lipoic acid biosynthesis, plants and bacteria, octanoyl-ACP => dihydrolipoyl-E2/H (M00881)
Molybdenum cofactor biosynthesis, GTP => molybdenum cofactor (M00880)
Proline degradation, proline => glutamate (M00970)
Guanine ribonucleotide degradation, GMP => Urate (M00959)
UDP-GlcNAc biosynthesis, prokaryotes, Fru-6P => UDP-GlcNAc (M00909)
Adenine ribonucleotide degradation, AMP => Urate (M00958)
UDP-MurNAc biosynthesis, Fru-6P => UDP-MurNAc (M00995)
GDP-L-Fuc biosynthesis, GDP-Man => GDP-L-Fuc (M01016)
Sulfoquinovosyldiacylglycerol (SQDG) biosynthesis, glucose-1P => SQDG (M01048)
Ornithine-ammonia cycle (M00978)
Zeaxanthin biosynthesis, lycopene => beta-carotene => zeaxanthin (M01045)
GDP-Man biosynthesis, Fru-6P => GDP-Man (M01000)

[Related pathways]
Glycolysis / Gluconeogenesis; Citrate cycle (TCA cycle); Pentose phosphate pathway; Pentose and glucuronate interconversions; Fructose and mannose metabolism; Galactose metabolism; Fatty acid biosynthesis; Fatty acid degradation; Ubiquinone and other terpenoid-quinone biosynthesis; Oxidative phosphorylation; Photosynthesis; Photosynthesis - antenna proteins; Arginine biosynthesis; Purine metabolism; Pyrimidine metabolism; Alanine, aspartate and glutamate metabolism; Glycine, serine and threonine metabolism; Monobactam biosynthesis; Cysteine and methionine metabolism; Valine, leucine and isoleucine degradation; Valine, leucine and isoleucine biosynthesis; Lysine biosynthesis; Lysine degradation; Penicillin and cephalosporin biosynthesis; Arginine and proline metabolism; Carbapenem biosynthesis; Histidine metabolism; Tyrosine metabolism; Phenylalanine metabolism; Chlorocyclohexane and chlorobenzene degradation; Fluorobenzoate degradation; Tryptophan metabolism; Phenylalanine, tyrosine and tryptophan biosynthesis; Novobiocin biosynthesis; beta-Alanine metabolism; Taurine and hypotaurine metabolism; Selenocompound metabolism; Cyanoamino acid metabolism; D-Amino acid metabolism; Glutathione metabolism; Starch and sucrose metabolism; Other glycan degradation; Other types of O-glycan biosynthesis; Mannose type O-glycan biosynthesis; Amino sugar and nucleotide sugar metabolism; Streptomycin biosynthesis; Polyketide sugar unit biosynthesis; Acarbose and validamycin biosynthesis; Lipopolysaccharide biosynthesis; O-Antigen nucleotide sugar biosynthesis; O-Antigen repeat unit biosynthesis; Exopolysaccharide biosynthesis; Peptidoglycan biosynthesis; Teichoic acid biosynthesis; Glycerolipid metabolism; Inositol phosphate metabolism; Glycerophospholipid metabolism; Sphingolipid metabolism; Pyruvate metabolism; Toluene degradation; Chloroalkane and chloroalkene degradation; Naphthalene degradation; Aminobenzoate degradation; Glyoxylate and dicarboxylate metabolism; Propanoate metabolism; Styrene degradation; Butanoate metabolism; C5-Branched dibasic acid metabolism; One carbon pool by folate; Methane metabolism; Carbon fixation by Calvin cycle; Other carbon fixation pathways; Thiamine metabolism; Riboflavin metabolism; Vitamin B6 metabolism; Nicotinate and nicotinamide metabolism; Pantothenate and CoA biosynthesis; Biotin metabolism; Lipoic acid metabolism; Folate biosynthesis; Atrazine degradation; Porphyrin metabolism; Terpenoid backbone biosynthesis; Carotenoid biosynthesis; Nitrogen metabolism; Sulfur metabolism; Degradation of flavonoids; Biosynthesis of various plant secondary metabolites
